28052.0 (lanl/friendlyNets): Biotin metabolism
Organism: Lachnospira pectinoschiza
4 reactions and 1 gene.
The model file names no subsystems; reactions are grouped by the subsystem or pathway that their identifiers have in BiGG, VMH, KEGG or MetaCyc, so a group may be only a fragment of its pathway.

- BIOT + ATP → PPi + Biotinyl-5-AMP in the cytosol. Biotin:CoA ligase (AMP-forming) (EC 6.2.1.11, 6.3.4.10, 6.3.4.11), encoded by WP_055307191.1.
- Biotinyl-5-AMP + Apo-[carboxylase] ⇌ AMP + H+ + Holo-[carboxylase] in the cytosol. Biotinyl-5'-AMP:apo-[carboxylase] ligase (AMP-forming) (EC 6.3.4.10, 6.3.4.11, 6.3.4.15), encoded by WP_055307191.1.
- 8-Amino-7-oxononanoate + S-Adenosyl-L-methionine → 7-8-Diaminononanoate + S-Adenosyl-4-methylthio-2-oxobutanoate in the cytosol. S-Adenosyl-L-methionine:8-amino-7-oxononanoate aminotransferase (EC 2.6.1.62), no gene assigned.
- ATP + CO2 + 7-8-Diaminononanoate → ADP + Phosphate + 3 H+ + Dethiobiotin in the cytosol. 7,8-Diaminononanoate:carbon-dioxide cyclo-ligase (EC 6.3.3.3), no gene assigned.